One subsystem of KBase model GCF_000009345.1, a genome-scale metabolic model of Yersinia enterocolitica subsp. enterocolitica 8081: 24 reactions and 33 genes.
The model file names no subsystems; reactions are grouped by the subsystem or pathway that their identifiers have in BiGG, VMH, KEGG or MetaCyc, so a group may be only a fragment of its pathway.

reaction | equation | compartment | EC | gene rule | PMID
ATP:L-aspartate 4-phosphotransferase | ATP + L-Aspartate <-> ADP + 4-Phospho-L-aspartate | cytosol | 2.7.2.4 | YE3873 and YE0600 and YE0112 | -
L-Aspartate-4-semialdehyde:NADP+ oxidoreductase (phosphorylating) | NADPH + H+ + 4-Phospho-L-aspartate -> NADP + Phosphate + L-Aspartate4-semialdehyde | cytosol | 1.2.1.11 | YE4018 | -
L-Homoserine:NAD+ oxidoreductase | NAD + L-Homoserine <-> NADH + H+ + L-Aspartate4-semialdehyde | cytosol | 1.1.1.3 | YE0600 and YE0112 | -
L-Homoserine:NADP+ oxidoreductase | NADP + L-Homoserine <-> NADPH + H+ + L-Aspartate4-semialdehyde | cytosol | 1.1.1.3 | YE0600 and YE0112 | -
ATP:(R)-glycerate 3-phosphotransferase | ATP + Glycerate <-> ADP + H+ + 3-Phosphoglycerate | cytosol | 2.7.1.31 | YE0347 | -
3-Phospho-D-glycerate:NAD+ 2-oxidoreductase | NAD + 3-Phosphoglycerate <-> NADH + H+ + 3-Phosphonooxypyruvate | cytosol | 1.1.1.95 | YE3400 and YE2604 and YE1365 and YE2603 | -
3-Phosphoserine:2-oxoglutarate aminotransferase | 2-Oxoglutarate + phosphoserine <-> L-Glutamate + 3-Phosphonooxypyruvate | cytosol | 2.6.1.52 | YE1537 | -
D-Glycerate:NADP+ 2-oxidoreductase | NADP + Glycerate <-> NADPH + H+ + Hydroxypyruvate | cytosol | 1.1.1.79, 1.1.1.81 | YE2422 and YE4159 | -
D-Glycerate:NAD+ 2-oxidoreductase | NAD + Glycerate <-> NADH + H+ + Hydroxypyruvate | cytosol | 1.1.1.26, 1.1.1.29, 1.1.1.81 | YE2422 and YE4159 | -
ATP:L-homoserine O-phosphotransferase | ATP + L-Homoserine <-> ADP + H+ + O-Phospho-L-homoserine | cytosol | 2.7.1.39 | YE0601 | -
O-phospho-L-homoserine phosphate-lyase (adding water;L-threonine-forming) | H2O + O-Phospho-L-homoserine -> Phosphate + L-Threonine | cytosol | 4.2.3.1, 4.2.99.2 | YE0602 | -
L-threonine ammonia-lyase (2-oxobutanoate-forming) | L-Threonine -> NH3 + 2-Oxobutyrate | cytosol | 4.3.1.19 | (YE0336 and YE4167) or YE0152 | -
L-Threonine:NAD+ oxidoreductase | NAD + L-Threonine <-> NADH + H+ + L-2-Amino-acetoacetate | cytosol | 1.1.1.103 | YE0074 | -
Acetyl-CoA:glycine C-acetyltransferase | Acetyl-CoA + Glycine <-> CoA + L-2-Amino-acetoacetate | cytosol | 2.3.1.29 | YE0073 | -
L-threonine acetaldehyde-lyase (glycine-forming) | L-Threonine <-> Glycine + Acetaldehyde | cytosol | 4.1.2.5 | YE1505 | -
5,10-Methylenetetrahydrofolate:glycine hydroxymethyltransferase | H2O + Glycine + 5-10-Methylenetetrahydrofolate <-> L-Serine + Tetrahydrofolate | cytosol | 2.1.2.1 | YE1047 | -
L-serine ammonia-lyase | L-Serine -> NH3 + Pyruvate | cytosol | 4.2.1.13, 4.3.1.17, 4.3.1.19 | YE1472 and YE1779 | -
L-serine hydro-lyase [adding 1-C-(indol-3-yl)glycerol 3-phosphate; L-tryptophan and glyceraldehyde-3-phosphate-forming] | L-Serine + Indoleglycerol phosphate -> H2O + L-Tryptophan + Glyceraldehyde3-phosphate | cytosol | 4.2.1.20 | YE2213 and YE2214 | -
S-aminomethyldihydrolipoylprotein:(6S)-tetrahydrofolate aminomethyltransferase (ammonia-forming) | Tetrahydrofolate + S-Aminomethyldihydrolipoylprotein -> NH3 + 5-10-Methylenetetrahydrofolate + Dihydrolipolprotein | cytosol | 2.1.2.10 | YE3393 and YE3392 | -
dihydrolipoylprotein:NAD+ oxidoreductase | NAD + Dihydrolipolprotein <-> NADH + H+ + Lipoylprotein | cytosol | 1.8.1.4 | YE0131 or (YE3391 and YE3392) or YE3392 | -
glycine:lipoylprotein oxidoreductase (decarboxylating and acceptor-aminomethylating) | Glycine + H+ + Lipoylprotein -> CO2 + S-Aminomethyldihydrolipoylprotein | cytosol | 1.4.4.2 | YE3391 | -
O-phospho-L-serine phosphohydrolase | H2O + phosphoserine -> Phosphate + L-Serine | cytosol | 3.1.3.3 | YE1464 and YE0578 | -
L-cystathionine cysteine-lyase (deaminating; 2-oxobutanoate-forming) | H2O + Cystathionine -> NH3 + L-Cysteine + 2-Oxobutyrate | cytosol | 4.4.1.1 | YE1469 | -
D-serine ammonia-lyase | D-Serine -> NH3 + Pyruvate | cytosol | 4.3.1.18 | YE0800 | -

Subsystem: Glycine, serine and threonine metabolism